Starch and sucrose metabolism - Neisseria meningitidis MC58 (serogroup B)
KEGG pathway nme00500
Organism: Neisseria meningitidis MC58 (serogroup B) (Prokaryotes > Bacteria > Betaproteobacteria > Neisseria)
Projected from a reference pathway through KEGG orthologs, so not all of it need apply to this organism.
Class: Metabolism > Carbohydrate metabolism

[Reactions]
D-Glucose 1-phosphate => UDP-glucose. UTP + D-Glucose 1-phosphate <=> Diphosphate + UDP-glucose (R00289, EC 2.7.7.9). Catalysed by UTP--glucose-1-phosphate uridylyltransferase: galU (NMB0638).
D-Glucose 1-phosphate <=> D-Glucose 6-phosphate (R08639, EC 5.4.2.2). Catalysed by phosphomannomutase / phosphoglucomutase: pgm (NMB0790).
D-Glucose => D-Glucose 6-phosphate. ATP + D-Glucose <=> ADP + D-Glucose 6-phosphate (R00299, EC 2.7.1.2). Catalysed by glucokinase: glk (NMB1390).
beta-D-Glucose 1-phosphate <=> D-Glucose 6-phosphate (R11310, EC 5.4.2.6). Catalysed by beta-phosphoglucomutase: pgmB (NMB0391).
D-Glucose 6-phosphate <=> D-Fructose 6-phosphate (R00771, EC 5.3.1.9). Catalysed by glucose-6-phosphate isomerase: pgi-1 (NMB0334), pgi-2 (NMB1388).
Maltose => D-Glucose + beta-D-Glucose 1-phosphate. Maltose + Orthophosphate <=> D-Glucose + beta-D-Glucose 1-phosphate (R01555, EC 2.4.1.8). Catalysed by maltose phosphorylase: mapA (NMB0390).
